AGORA2 Escherichia coli NE098: Glyoxylate and dicarboxylate metabolism
Organism: Escherichia coli NE098
16 reactions and 34 genes.

1. 2-Hydroxy-3-oxoadipate glyoxylate-lyase (carboxylating) (2H3OGL)
   2-Hydroxy-3-oxoadipate + CO2 <=> 2-Oxoglutarate + glyoxylate + H+  (cytosol)
   Genes: BC02_RS16370

2. glyoxalate carboligase (GLXCL), EC 4.1.1.47
   2 glyoxylate + H+ => 2-Hydroxy-3-oxopropanoate + CO2  (cytosol)
   Genes: BC02_RS03685 or WP_001096881.1

3. hydroxypyruvate isomerase (HPYRI), EC 5.3.1.22
   3-hydroxypyruvate <=> 2-Hydroxy-3-oxopropanoate  (cytosol)
   Genes: BC02_RS03690 or WP_000943570.1

4. tartronate semialdehyde reductase irreversible (TRSAR)
   2-Hydroxy-3-oxopropanoate + H+ + NADH => D-glycerate + NAD+  (cytosol)
   Genes: (WP_001303675.1 or WP_000765822.1 or BC02_RS03695 or BC02_RS21115) or (WP_001303675.1 or WP_000765822.1 or BC02_RS03695 or BC02_RS21115)

5. Glycerate Kinase (GLYCK2), EC 2.7.1.165, 2.7.1.31
   ATP + D-glycerate => D-Glycerate 2-phosphate + ADP + H+  (cytosol)
   Genes: BC02_RS12535 or BC02_RS17475

6. tartronate semialdehyde reductase, NADP (TRSARry), EC 1.1.1.60
   2-Hydroxy-3-oxopropanoate + H+ + NADPH <=> D-glycerate + NADP+  (cytosol)
   Genes: (WP_001303675.1 or WP_000765822.1 or BC02_RS21115 or BC02_RS03695) or (WP_001303675.1 or WP_000765822.1 or BC02_RS21115 or BC02_RS03695)

7. Glyoxylate Oxidase (GLXO1)
   glyoxylate + H2O + NAD+ => 2 H+ + NADH + oxalate(2-)  (cytosol)
   Genes: WP_001075665.1 or WP_000115947.1 or WP_001301920.1 or WP_000153502.1 or WP_000048659.1

8. Glyoxylate synthase, reversible (GLXS), EC 2.3.3.9
   CoA + H+ + L-malate <=> Acetyl-CoA + glyoxylate + H2O  (cytosol)
   Genes: 1005486.3.4990_44.peg

9. Formate Dehydrogenase (FDH), EC 1.2.1.2
   Formate + NAD+ => CO2 + NADH  (cytosol)
   Genes: BC02_RS11285 or (BC02_RS11270 or BC02_RS11275) or BC02_RS11280 or BC02_RS11430 or BC02_RS25440 or BC02_RS25445 or BC02_RS25460

10. Glycolaldehyde dehydrogenase (GCALDDr), EC 1.2.1.21
   glycolaldehyde + H2O + NAD+ <=> glycolate + 2 H+ + NADH  (cytosol)
   Genes: BC02_RS10960

11. lacaldehyde reductase (S-propane-1,2-diol forming) (LCARS), EC 1.1.1.77
   H+ + (S)-lactaldehyde + NADH <=> (S)-propane-1,2-diol + NAD+  (cytosol)
   Genes: (BC02_RS19335 or WP_000013588.1) or (WP_000013588.1 or BC02_RS19335)

12. Phosphoglycolate Phosphatase (PGLYCP), EC 3.1.3.18
   2-phosphonatoglycolate(3-) + H2O => glycolate + phosphate  (cytosol)
   Genes: WP_000032691.1 or BC02_RS22320

13. (R,R)-tartrate carboxy-lyase (D-glycerate-forming), irreversible (TARCGLYLi)
   H+ + L-tartrate => CO2 + D-glycerate  (cytosol)
   Genes: BC02_RS13405 and BC02_RS13405

14. L(+)-tartrate dehydratase (TARTD), EC 4.2.1.32
   L-tartrate => H2O + Oxaloacetate  (cytosol)
   Genes: BC02_RS20815 or BC02_RS20810

15. tartrate dehydrogenase (TARTRDH), EC 1.1.1.93
   NAD+ + L-tartrate <=> H+ + NADH + Oxaloglycolate  (cytosol)
   Genes: (BC02_RS13405 and BC02_RS13405) or (BC02_RS13405 or WP_000978495.1)

16. meso-Tartaric acid:NAD+ oxidoreductase (TARTRDH2), EC 1.1.1.93
   NAD+ + meso-Tartrate <=> H+ + NADH + Oxaloglycolate  (cytosol)
   Genes: (BC02_RS13405 and BC02_RS13405) or (WP_000978495.1 or BC02_RS13405)